One subsystem of SRR9275472.asm1 (Gibbons-Lab/2021_microbiome_course_data), a genome-scale metabolic model of an organism or community that the file does not name: 103 reactions and 71 genes.
The model file names no subsystems; reactions are grouped by the subsystem or pathway that their identifiers have in BiGG, VMH, KEGG or MetaCyc, so a group may be only a fragment of its pathway.

1. 4-amino-4-deoxychorismate synthase, EC 2.6.1.85
   Chorismate + L-Glutamine => 4-amino-4-deoxychorismate + L-Glutamate  (cytosol)
   Genes: k141_49_68 or k141_70_28 or (k141_49_68 and k141_70_28)

2. 4-aminobenzoate synthase, EC 4.1.3.38
   4-amino-4-deoxychorismate => 4-Aminobenzoate + H+ + Pyruvate  (cytosol)
   Genes: k141_49_68

3. Dihydropteroate synthase, EC 2.5.1.15
   4-Aminobenzoate + 6-hydroxymethyl-dihydropterin pyrophosphate => Dihydropteroate + Diphosphate  (cytosol)
   Genes: k141_37_86

4. Dihydrofolate synthase, EC 6.3.2.12, 6.3.2.17
   ATP + Dihydropteroate + L-Glutamate => ADP + 7,8-Dihydrofolate + H+ + Phosphate  (cytosol)
   Genes: k141_50_96

5. Dihydrofolate reductase, EC 1.5.1.3
   7,8-Dihydrofolate + H+ + NADPH <=> NADP+ + 5,6,7,8-Tetrahydrofolate  (cytosol)
   Genes: k141_37_105 or k141_37_107 or k141_37_86

6. 1-deoxy-D-xylulose 5-phosphate synthase, EC 2.2.1.7
   Glyceraldehyde 3-phosphate + H+ + Pyruvate => CO2 + 1-deoxy-D-xylulose 5-phosphate  (cytosol)
   Genes: k141_69_44

7. 1-deoxy-D-xylulose reductoisomerase, EC 1.1.1.267
   1-deoxy-D-xylulose 5-phosphate + H+ + NADPH => 2-C-methyl-D-erythritol 4-phosphate + NADP+  (cytosol)
   Genes: k141_42_53

8. 2-C-methyl-D-erythritol 4-phosphate cytidylyltransferase, EC 2.7.7.60
   2-C-methyl-D-erythritol 4-phosphate + CTP + H+ => 4-(cytidine 5'-diphospho)-2-C-methyl-D-erythritol + Diphosphate  (cytosol)
   Genes: k141_58_41

9. 4-(cytidine 5'-diphospho)-2-C-methyl-D-erythritol kinase, EC 2.7.1.148
   4-(cytidine 5'-diphospho)-2-C-methyl-D-erythritol + ATP => 2-phospho-4-(cytidine 5'-diphospho)-2-C-methyl-D-erythritol + ADP + H+  (cytosol)
   Genes: k141_49_3

10. 2-C-methyl-D-erythritol 2,4-cyclodiphosphate synthase, EC 4.6.1.12
   2-phospho-4-(cytidine 5'-diphospho)-2-C-methyl-D-erythritol => 2-C-methyl-D-erythritol 2,4-cyclodiphosphate + CMP  (cytosol)
   Genes: k141_69_176

11. 2C-methyl-D-erythritol 2,4 cyclodiphosphate dehydratase
   2-C-methyl-D-erythritol 2,4-cyclodiphosphate + NADH => 1-hydroxy-2-methyl-2-(E)-butenyl 4-diphosphate + H2O + NAD+  (cytosol)
   Genes: k141_42_54

12. 1-hydroxy-2-methyl-2-(E)-butenyl 4-diphosphate reductase (dmpp), EC 1.17.1.2
   1-hydroxy-2-methyl-2-(E)-butenyl 4-diphosphate + H+ + NADH => Dimethylallyl diphosphate + H2O + NAD+  (cytosol)
   Genes: k141_50_88 or k141_69_181

13. Dimethylallyltranstransferase, EC 2.5.1.1
   Dimethylallyl diphosphate + Isopentenyl diphosphate => Geranyl diphosphate + Diphosphate  (cytosol)
   Genes: k141_110_27

14. Geranyltranstransferase, EC 2.5.1.10
   Geranyl diphosphate + Isopentenyl diphosphate => Farnesyl diphosphate + Diphosphate  (cytosol)
   Genes: k141_110_27 or k141_42_57

15. Octaprenyl pyrophosphate synthase, EC 2.5.1.90
   Farnesyl diphosphate + 5 Isopentenyl diphosphate => All-trans-Octaprenyl diphosphate + 5 Diphosphate  (cytosol)
   Genes: k141_110_27

16. 1,4-dihydroxy-2-naphthoate octaprenyltransferase
   1,4-Dihydroxy-2-naphthoate + All-trans-Octaprenyl diphosphate => 2-Demethylmenaquinone 8 + CO2 + H+ + Diphosphate  (cytosol)
   Genes: k141_37_118

17. S-adenosylmethione:2-demethylmenaquinone methyltransferase
   2-Demethylmenaquinone 8 + S-Adenosyl-L-methionine => S-Adenosyl-L-homocysteine + H+ + Menaquinone 8  (cytosol)

18. L-aspartate oxidase
   L-Aspartate + Menaquinone 8 => H+ + Iminoaspartate + Menaquinol 8  (cytosol)
   Genes: k141_50_73

19. Quinolinate synthase, EC 2.5.1.72
   Dihydroxyacetone phosphate + Iminoaspartate => 2 H2O + Phosphate + Quinolinate  (cytosol)
   Genes: k141_50_74

20. Nicotinate-nucleotide diphosphorylase (carboxylating), EC 2.4.2.19
   2 H+ + 5-Phospho-alpha-D-ribose 1-diphosphate + Quinolinate => CO2 + Nicotinate D-ribonucleotide + Diphosphate  (cytosol)
   Genes: k141_50_72

21. 1,4-dihydroxy-2-naphthoate octaprenyltransferase, EC 2.5.1.74
   1,4-Dihydroxy-2-naphthoate + H+ + All-trans-Octaprenyl diphosphate => 2-Demethylmenaquinol 8 + CO2 + Diphosphate  (cytosol)
   Genes: k141_37_118

22. Hydroxybenzoate octaprenyltransferase, EC 2.5.1.39
   4-Hydroxybenzoate + All-trans-Octaprenyl diphosphate => 3-Octaprenyl-4-hydroxybenzoate + Diphosphate  (cytosol)

23. Octaprenyl-hydroxybenzoate decarboxylase, EC 4.1.1.98
   3-Octaprenyl-4-hydroxybenzoate + H+ => 2-Octaprenylphenol + CO2  (cytosol)

24. 2-Octaprenylphenol hydroxylase
   2-Octaprenylphenol + 0.5 O2 => 2-Octaprenyl-6-hydroxyphenol  (cytosol)
   Genes: k141_58_135

25. Undecaprenyl diphosphate synthase, EC 2.5.1.31
   Farnesyl diphosphate + 8 Isopentenyl diphosphate + H+ => 8 Diphosphate + Undecaprenyl diphosphate  (cytosol)
   Genes: k141_42_57

26. 1-hydroxy-2-methyl-2-(E)-butenyl 4-diphosphate reductase (ipdp), EC 1.17.1.2
   1-hydroxy-2-methyl-2-(E)-butenyl 4-diphosphate + H+ + NADH => H2O + Isopentenyl diphosphate + NAD+  (cytosol)
   Genes: k141_50_88 or k141_69_181

27. Thiazole phosphate synthesis
   ATP + L-Cysteine + 1-deoxy-D-xylulose 5-phosphate + L-Tyrosine => 4-Hydroxy-benzyl alcohol + 4-Methyl-5-(2-phosphoethyl)-thiazole + L-Alanine + AMP + CO2 + H2O + H+ + Diphosphate  (cytosol)
   Genes: k141_50_71 or k141_69_117 or k141_69_118 or (k141_50_71 and k141_69_117) or (k141_50_71 and k141_69_118) or (k141_69_117 and k141_69_118) or (k141_50_71 and k141_69_117 and k141_69_118)

28. Thiamine-phosphate diphosphorylase, EC 2.5.1.3
   2-Methyl-4-amino-5-hydroxymethylpyrimidine diphosphate + 4-Methyl-5-(2-phosphoethyl)-thiazole + H+ => Diphosphate + Thiamin monophosphate  (cytosol)
   Genes: k141_42_68 or k141_42_70

29. Thiamine-phosphate kinase, EC 2.7.4.16
   ATP + Thiamin monophosphate => ADP + Thiamine diphosphate  (cytosol)

30. Thiamin pyrophosphatase, EC 3.6.1.-, 3.6.1.15
   H2O + Thiamine diphosphate => H+ + Phosphate + Thiamin monophosphate  (cytosol)
   Genes: k141_9_36

31. Alanine transaminase
   L-Alanine + Pyridoxal 5'-phosphate => Pyridoxamine 5'-phosphate + Pyruvate  (cytosol)
   Genes: k141_69_139

32. Hypothetical enyme, EC 3.1.3.74
   H2O + Pyridoxamine 5'-phosphate => Phosphate + Pyridoxamine  (cytosol)

33. Pyridoxamine kinase, EC 2.7.1.35
   ATP + Pyridoxamine => ADP + H+ + Pyridoxamine 5'-phosphate  (cytosol)
   Genes: k141_74_31

34. Glutamyl-tRNA synthetase, EC 6.1.1.17, 6.1.1.24
   ATP + L-Glutamate + TRNA (Glu) => AMP + L-Glutamyl-tRNA(Glu) + Diphosphate  (cytosol)
   Genes: k141_83_2

35. Glutamyl-tRNA reductase, EC 1.2.1.70
   L-Glutamyl-tRNA(Glu) + H+ + NADPH => L-Glutamate 1-semialdehyde + NADP+ + TRNA (Glu)  (cytosol)

36. Glutamate-1-semialdehyde aminotransferase, EC 5.4.3.8
   L-Glutamate 1-semialdehyde <=> 5-Amino-4-oxopentanoate  (cytosol)
   Genes: k141_49_42

37. Porphobilinogen synthase, EC 4.2.1.24
   2 5-Amino-4-oxopentanoate => 2 H2O + H+ + Porphobilinogen  (cytosol)

38. Hydroxymethylbilane synthase, EC 2.5.1.61, 4.3.1.8
   H2O + 4 Porphobilinogen => Hydroxymethylbilane + 4 Ammonium  (cytosol)

39. Uroporphyrinogen-III synthase, EC 4.2.1.75
   Hydroxymethylbilane => H2O + Uroporphyrinogen III  (cytosol)

40. Uroporphyrinogen decarboxylase (uroporphyrinogen III), EC 4.1.1.37
   4 H+ + Uroporphyrinogen III => 4 CO2 + Coproporphyrinogen III  (cytosol)

41. Coproporphyrinogen oxidase (O2 required), EC 1.3.3.3
   Coproporphyrinogen III + 2 H+ + O2 => 2 CO2 + 2 H2O + Protoporphyrinogen IX  (cytosol)
   Genes: k141_61_48

42. Protoporphyrinogen oxidase (aerobic), EC 1.3.3.4
   1.5 O2 + Protoporphyrinogen IX => 3 H2O + Protoporphyrin  (cytosol)

43. Ferrochelatase, EC 4.99.1.1
   Fe2+ + Protoporphyrin => 2 H+ + Protoheme  (cytosol)

44. Oxygen Independent coproporphyrinogen-III oxidase, EC 1.3.98.3, 1.3.99.22
   2 S-Adenosyl-L-methionine + Coproporphyrinogen III => 2 CO2 + 2 5'-Deoxyadenosine + 2 L-Methionine + Protoporphyrinogen IX  (cytosol)
   Genes: k141_61_48

45. 5'-deoxyadenosine nuclosidase
   5'-Deoxyadenosine + H2O => 5'-deoxyribose + Adenine  (cytosol)
   Genes: k141_58_35

46. Pyridoxal 5-phosphate synthase, EC 4.3.3.6
   Glyceraldehyde 3-phosphate + L-Glutamine + D-Ribulose 5-phosphate <=> L-Glutamate + 3 H2O + H+ + Phosphate + Pyridoxal 5'-phosphate  (cytosol)
   Genes: k141_69_31 or (k141_69_31 and k141_69_32)

47. D-alanine transaminase
   D-Alanine + Pyridoxal 5'-phosphate => Pyridoxamine 5'-phosphate + Pyruvate  (cytosol)
   Genes: k141_69_139

48. 4-amino-2-methyl-5-phosphomethylpyrimidine synthetase
   5-amino-1-(5-phospho-D-ribosyl)imidazole + H2O + NAD+ => 4-Amino-2-methyl-5-phosphomethylpyrimidine + 2 Formate + 3 H+ + NADH  (cytosol)
   Genes: k141_42_70

49. Phosphomethylpyrimidine kinase, EC 2.7.4.7
   4-Amino-2-methyl-5-phosphomethylpyrimidine + ATP => 2-Methyl-4-amino-5-hydroxymethylpyrimidine diphosphate + ADP  (cytosol)
   Genes: k141_42_68 or k141_74_31

50. 5-amino-6-(5-phosphoribosylamino)uracil reductase, EC 1.1.1.193
   5-Amino-6-(5'-phosphoribosylamino)uracil + H+ + NADPH => 5-Amino-6-(5'-phosphoribitylamino)uracil + NADP+  (cytosol)
   Genes: k141_8_25

51. Pyrimidine phosphatase, EC 3.1.3.-, 3.1.3.104
   5-Amino-6-(5'-phosphoribitylamino)uracil + H2O => 4-(1-D-Ribitylamino)-5-aminouracil + Phosphate  (cytosol)

52. Riboflavin synthase, EC 2.5.1.78, 2.5.1.9
   4-(1-D-Ribitylamino)-5-aminouracil + 3,4-dihydroxy-2-butanone 4-phosphate => 6,7-Dimethyl-8-(1-D-ribityl)lumazine + 2 H2O + Phosphate  (cytosol)

53. Riboflavin synthase, EC 2.5.1.9
   2 6,7-Dimethyl-8-(1-D-ribityl)lumazine => 4-(1-D-Ribitylamino)-5-aminouracil + Riboflavin C17H20N4O6  (cytosol)

54. Riboflavin kinase, EC 2.7.1.26
   ATP + Riboflavin C17H20N4O6 => ADP + FMN C17H19N4O9P + H+  (cytosol)
   Genes: k141_75_10

55. FMN adenylyltransferase, EC 2.7.7.2
   ATP + FMN C17H19N4O9P + H+ => FAD + Diphosphate  (cytosol)
   Genes: k141_75_10

56. FMN reductase, EC 1.5.1.-, 1.5.1.36, 1.5.1.39, 1.5.1.41, 1.5.1.42
   FMN C17H19N4O9P + H+ + NADH => Reduced FMN + NAD+  (cytosol)

57. L-aspartate oxidase
   L-Aspartate + Ubiquinone-8 => H+ + Iminoaspartate + Ubiquinol-8  (cytosol)
   Genes: k141_50_73

58. L-aspartate oxidase, EC 1.5.99
   L-Aspartate + Fumarate => H+ + Iminoaspartate + Succinate  (cytosol)
   Genes: k141_50_73

59. L-aspartate oxidase, EC 1.4.3.16
   L-Aspartate + O2 => Hydrogen peroxide + H+ + Iminoaspartate  (cytosol)
   Genes: k141_50_73

60. 3,4-Dihydroxy-2-butanone-4-phosphate synthase, EC 4.1.99.12
   D-Ribulose 5-phosphate => 3,4-dihydroxy-2-butanone 4-phosphate + Formate  (cytosol)

61. 1-Deoxy-D-xylulose kinase, EC 2.7.1
   ATP + 1-deoxy-D-xylulose => ADP + 1-deoxy-D-xylulose 5-phosphate + H+  (cytosol)
   Genes: k141_20_38 or k141_37_54

62. Erythrose 4-phosphate dehydrogenase, EC 1.2.1.72
   D-Erythrose 4-phosphate + H2O + NAD+ <=> 4-Phospho-D-erythronate + 2 H+ + NADH  (cytosol)
   Genes: k141_50_86

63. Erythronate 4-phosphate (4per) dehydrogenase, EC 1.1.1.290
   4-Phospho-D-erythronate + NAD+ <=> H+ + NADH + 2-Oxo-3-hydroxy-4-phosphobutanoate  (cytosol)
   Genes: k141_20_18

64. R01195
   Reduced ferredoxin + H+ + NADP+ => Oxidized ferredoxin + NADPH  (cytosol)
   Genes: k141_83_75

65. GDP diphosphokinase, EC 2.7.6.5
   ATP + GDP => AMP + H+ + Guanosine 3',5'-bis(diphosphate)  (cytosol)
   Genes: k141_110_14 or k141_50_43

66. Guanosine-3',5'-bis(diphosphate) 3'-diphosphatase, EC 3.1.7.2
   H2O + Guanosine 3',5'-bis(diphosphate) => GDP + Diphosphate  (cytosol)
   Genes: k141_110_14 or k141_50_43

67. Glutathione oxidoreductase, EC 1.8.1.7
   Oxidized glutathione + H+ + NADPH <=> 2 Reduced glutathione + NADP+  (cytosol)
   Genes: k141_75_3

68. Glutathione hydralase (periplasmic), EC 3.4.19.13
   Reduced glutathione + H2O => Cys Gly + L-Glutamate  (periplasm)

69. GTP cyclohydrolase I, EC 3.5.4.16
   GTP + H2O => 2-Amino-4-hydroxy-6-(erythro-1,2,3-trihydroxypropyl)dihydropteridine triphosphate + Formate + H+  (cytosol)
   Genes: k141_37_87

70. Dihydroneopterin triphosphate pyrophosphatase, EC 3.6.1.67
   2-Amino-4-hydroxy-6-(erythro-1,2,3-trihydroxypropyl)dihydropteridine triphosphate + H2O => Dihydroneopterin monophosphate + H+ + Diphosphate  (cytosol)
   Genes: k141_49_85 or k141_58_117 or k141_69_22 or k141_8_18

71. Dihydroneopterin monophosphate dephosphorylase, EC 3.6.1.-
   Dihydroneopterin monophosphate + H2O => Dihydroneopterin + Phosphate  (cytosol)
   Genes: k141_58_117 or k141_69_22 or k141_8_18

72. Dihydroneopterin aldolase reversible, EC 4.1.2.25
   Dihydroneopterin <=> 6-hydroxymethyl dihydropterin + Glycolaldehyde  (cytosol)
   Genes: k141_37_85

73. 6-hydroxymethyl-dihydropterin pyrophosphokinase, EC 2.7.6.3
   6-hydroxymethyl dihydropterin + ATP => 6-hydroxymethyl-dihydropterin pyrophosphate + AMP + H+  (cytosol)
   Genes: k141_37_85 or k141_37_86

74. GTP diphosphokinase, EC 2.7.6.5
   ATP + GTP => AMP + Guanosine 3'-diphosphate 5'-triphosphate + H+  (cytosol)
   Genes: k141_110_14 or k141_50_43

75. Guanosine 3'-diphosphate 5'-triphosphate 3'-diphosphatase, EC 3.1.7.2
   Guanosine 3'-diphosphate 5'-triphosphate + H2O => GTP + Diphosphate  (cytosol)
   Genes: k141_110_14

76. Guanosine-5'-triphosphate,3'-diphosphate diphosphatase, EC 3.6.1.11, 3.6.1.40
   Guanosine 3'-diphosphate 5'-triphosphate + H2O => H+ + Phosphate + Guanosine 3',5'-bis(diphosphate)  (cytosol)
   Genes: k141_37_21 or k141_69_154

77. Hydroxyethylthiazole kinase, EC 2.7.1.50
   4-Methyl-5-(2-hydroxyethyl)-thiazole + ATP => 4-Methyl-5-(2-phosphoethyl)-thiazole + ADP + H+  (cytosol)
   Genes: k141_42_71

78. Hydroxymethylpyrimidine kinase (ATP), EC 2.7.1.49
   4-Amino-5-hydroxymethyl-2-methylpyrimidine + ATP => 4-Amino-2-methyl-5-phosphomethylpyrimidine + ADP + H+  (cytosol)
   Genes: k141_42_68

79. Isochorismate synthase, EC 5.4.4.2
   Chorismate <=> Isochorismate  (cytosol)

80. Lipoyl-adenylate protein ligase
   Lipoyl-AMP => AMP + Lipoate (protein bound)  (cytosol)
   Genes: k141_28_12

81. L threonine kinase, EC 2.7.1.177
   ATP + L-Threonine => ADP + H+ + L-Threonine O-3-phosphate  (cytosol)
   Genes: k141_49_69 or k141_62_41

82. NAD diphosphatase, EC 3.6.1.22, 3.6.1.9
   H2O + NAD+ => AMP + 2 H+ + NMN  (cytosol)
   Genes: k141_28_7 or k141_42_8

83. Nicotinamide-nucleotide adenylyltransferase, EC 2.7.7.1, 2.7.7.18
   ATP + H+ + NMN => NAD+ + Diphosphate  (cytosol)
   Genes: k141_69_142

84. NAD kinase, EC 2.7.1.23
   ATP + NAD+ => ADP + H+ + NADP+  (cytosol)
   Genes: k141_69_130

85. NAD synthase (nh3), EC 6.3.1.5, 6.3.5.1
   ATP + Deamino-NAD+ + Ammonium => AMP + H+ + NAD+ + Diphosphate  (cytosol)
   Genes: k141_74_11

86. Nicotinic acid mononucleotide pyrophosphorylase, EC 6.3.4.21
   ATP + H2O + Nicotinate + 5-Phospho-alpha-D-ribose 1-diphosphate => ADP + Nicotinate D-ribonucleotide + Phosphate + Diphosphate  (cytosol)
   Genes: k141_58_1

87. PDBL_3
   Dihydroxyacetone phosphate + L-Glutamine + D-Ribulose 5-phosphate => L-Glutamate + 3 H2O + H+ + Phosphate + Pyridoxal 5'-phosphate  (cytosol)
   Genes: k141_69_31 and k141_69_32

88. PDBL_4
   Dihydroxyacetone phosphate + L-Glutamine + Alpha-D-Ribose 5-phosphate => L-Glutamate + 3 H2O + H+ + Phosphate + Pyridoxal 5'-phosphate  (cytosol)
   Genes: k141_69_31 and k141_69_32

89. Phosphopantothenoylcysteine decarboxylase, EC 4.1.1.36
   N-((R)-4-Phosphopantothenoyl)-L-cysteine + H+ => CO2 + Pantetheine 4'-phosphate  (cytosol)

90. Pantetheine-phosphate adenylyltransferase, EC 2.7.7.3
   ATP + H+ + Pantetheine 4'-phosphate => Dephospho-CoA + Diphosphate  (cytosol)
   Genes: k141_58_6 or k141_69_182

91. Dephospho-CoA kinase, EC 2.7.1.24
   ATP + Dephospho-CoA => ADP + CoA + H+  (cytosol)
   Genes: k141_69_182

92. Pyridoxine kinase, EC 2.7.1.35
   ATP + Pyridoxine => ADP + H+ + Pyridoxine 5'-phosphate  (cytosol)
   Genes: k141_74_31

93. Pyridoxine 5'-phosphate oxidase, EC 1.4.3.5
   O2 + Pyridoxine 5'-phosphate => Hydrogen peroxide + Pyridoxal 5'-phosphate  (cytosol)

94. O-succinylbenzoate-CoA synthase, EC 4.2.1.113
   2-Succinyl-6-hydroxy-2,4-cyclohexadiene-1-carboxylate => H2O + O-Succinylbenzoate  (cytosol)

95. O-succinylbenzoate-CoA ligase, EC 6.2.1.26
   ATP + CoA + O-Succinylbenzoate => AMP + Diphosphate + O-Succinylbenzoyl-CoA  (cytosol)
   Genes: k141_11_45

96. Naphthoate synthase, EC 4.1.3.36
   O-Succinylbenzoyl-CoA => CoA + 1,4-Dihydroxy-2-naphthoate  (cytosol)

97. Tyrosine lyase, EC 4.1.99.19
   S-Adenosyl-L-methionine + NADPH + L-Tyrosine => P-Cresol + 5'-Deoxyadenosine + Dehydroglycine + H+ + L-Methionine + NADP+  (cytosol)
   Genes: k141_69_117

98. 3-methyl-2-oxobutanoate hydroxymethyltransferase, EC 2.1.2.11
   3-Methyl-2-oxobutanoate + H2O + 5,10-Methylenetetrahydrofolate => 2-Dehydropantoate + 5,6,7,8-Tetrahydrofolate  (cytosol)

99. 2-dehydropantoate 2-reductase, EC 1.1.1.169
   2-Dehydropantoate + H+ + NADPH => NADP+ + (R)-Pantoate  (cytosol)
   Genes: k141_83_57 or k141_83_58

100. Pantothenate synthase, EC 6.3.2.1
   Beta-Alanine + ATP + (R)-Pantoate => AMP + H+ + (R)-Pantothenate + Diphosphate  (cytosol)
   Genes: k141_33_5

101. Pantothenate kinase, EC 2.7.1.33
   ATP + (R)-Pantothenate => D-4'-Phosphopantothenate + ADP + H+  (cytosol)
   Genes: k141_69_13

102. 4-Hydroxy-L-threonine kinase, EC 2.7.1
   4-Hydroxy-L-threonine + ATP => ADP + H+ + O-Phospho-4-hydroxy-L-threonine  (cytosol)

103. 4-Hydroxy-L-threonine synthase, EC 4.2.3.1
   H2O + O-Phospho-4-hydroxy-L-threonine => 4-Hydroxy-L-threonine + Phosphate  (cytosol)
   Genes: k141_69_138

Subsystem: Cofactor and Prosthetic Group Biosynthesis